One subsystem of SRR9220541.asm1 (Gibbons-Lab/2021_microbiome_course_data), a genome-scale metabolic model of an organism or community that the file does not name: 282 reactions and 12 genes (part 2 of 2).
The model file names no subsystems; reactions are grouped by the subsystem or pathway that their identifiers have in BiGG, VMH, KEGG or MetaCyc, so a group may be only a fragment of its pathway.

reaction | equation | compartment | EC | gene rule | PMID
Glycine betaine transport via diffusion (extracellular to periplasm) | Glycine betaine [extracellular space] <=> Glycine betaine [periplasm] | several | - | k141_138_25 or k141_160_67 or k141_164_1 or k141_18_21 or k141_252_20 | -
Glycerol-2-phosphate transport via diffusion (extracellular to periplasm) | Glycerol 2-phosphate [extracellular space] <=> Glycerol 2-phosphate [periplasm] | several | - | k141_138_25 or k141_160_67 or k141_164_1 or k141_18_21 or k141_252_20 | -
Glycerol-3-phosphate transport via diffusion (extracellular to periplasm) | Glycerol 3-phosphate [extracellular space] <=> Glycerol 3-phosphate [periplasm] | several | - | k141_138_25 or k141_160_67 or k141_164_1 or k141_18_21 or k141_252_20 | -
D-glycerate transport via diffusion (extracellular to periplasm) | (R)-Glycerate [extracellular space] <=> (R)-Glycerate [periplasm] | several | - | k141_138_25 or k141_160_67 or k141_164_1 or k141_18_21 or k141_252_20 | -
Glycolate transport via diffusion (extracellular to periplasm) | Glycolate [extracellular space] <=> Glycolate [periplasm] | several | - | k141_138_25 or k141_160_67 or k141_164_1 or k141_18_21 or k141_252_20 | -
Glycerol transport via diffusion (extracellular to periplasm) | Glycerol [extracellular space] <=> Glycerol [periplasm] | several | - | k141_138_25 or k141_160_67 or k141_164_1 or k141_18_21 or k141_252_20 | -
Glycine transport via diffusion (extracellular to periplasm) | Glycine [extracellular space] <=> Glycine [periplasm] | several | - | k141_138_25 or k141_160_67 or k141_164_1 or k141_18_21 or k141_252_20 | -
GMP transport via diffusion (extracellular to periplasm) | GMP [extracellular space] <=> GMP [periplasm] | several | - | k141_138_25 or k141_160_67 or k141_164_1 or k141_18_21 or k141_252_20 | -
Guanosine transport via diffusion (extracellular to periplasm) | Guanosine [extracellular space] <=> Guanosine [periplasm] | several | - | k141_138_25 or k141_160_67 or k141_164_1 or k141_18_21 or k141_252_20 | -
Glutathione transport via diffusion (extracellular to periplasm) | Reduced glutathione [extracellular space] <=> Reduced glutathione [periplasm] | several | - | k141_138_25 or k141_160_67 or k141_164_1 or k141_18_21 or k141_252_20 | -
GTP transport via diffusion (extracellular to periplasm) | GTP [extracellular space] <=> GTP [periplasm] | several | - | k141_138_25 or k141_160_67 or k141_164_1 or k141_18_21 or k141_252_20 | -
Hydrogen peroxide transport via diffusion (external) | Hydrogen peroxide [extracellular space] <=> Hydrogen peroxide [periplasm] | several | - | k141_138_25 or k141_160_67 or k141_164_1 or k141_18_21 or k141_252_20 (can also be spontaneous) | -
H2O transport via diffusion (extracellular to periplasm) | H2O [extracellular space] <=> H2O [periplasm] | several | - | k141_138_25 or k141_160_67 or k141_164_1 or k141_18_21 or k141_252_20 or k141_266_169 or k141_268_65 (can also be spontaneous) | -
H2s transport via diffusion (extracellular to periplasm) | Hydrogen sulfide [extracellular space] <=> Hydrogen sulfide [periplasm] | several | - | k141_138_25 or k141_160_67 or k141_164_1 or k141_18_21 or k141_252_20 | -
Hydrogen transport via diffusion (extracellular to periplasm) | Hydrogen [extracellular space] <=> Hydrogen [periplasm] | several | - | k141_138_25 or k141_160_67 or k141_164_1 or k141_18_21 or k141_252_20 or (k141_138_96 and k141_266_154) | -
3-hydroxycinnamic acid transport via diffusion (extracellular to periplasm) | 3-hydroxycinnamic acid [extracellular space] <=> 3-hydroxycinnamic acid [periplasm] | several | - | k141_138_25 or k141_160_67 or k141_164_1 or k141_18_21 or k141_252_20 | -
Mercury (Hg+2) transport via diffusion (extracellular to periplasm) | Mercury charged 2 [extracellular space] <=> Mercury charged 2 [periplasm] | several | - | k141_138_25 or k141_160_67 or k141_164_1 or k141_18_21 or k141_252_20 | -
L-histidine transport via diffusion (extracellular to periplasm) | L-Histidine [extracellular space] <=> L-Histidine [periplasm] | several | - | k141_138_25 or k141_160_67 or k141_164_1 or k141_18_21 or k141_252_20 | -
L-homoserine transport via diffusion (extracellular to periplasm) | L-Homoserine [extracellular space] <=> L-Homoserine [periplasm] | several | - | k141_138_25 or k141_160_67 or k141_164_1 or k141_18_21 or k141_252_20 | -
3-(3-hydroxyphenyl)propionate transport via diffusion (extracellular to periplasm) | 3-(3-hydroxy-phenyl)propionate [extracellular space] <=> 3-(3-hydroxy-phenyl)propionate [periplasm] | several | - | k141_138_25 or k141_160_67 or k141_164_1 or k141_18_21 or k141_252_20 | -
Hexanoate transport via diffusion (extracellular to periplasm) | Hexanoate (n-C6:0) [extracellular space] <=> Hexanoate (n-C6:0) [periplasm] | several | - | k141_138_25 or k141_160_67 or k141_164_1 or k141_18_21 or k141_252_20 | -
Hypoxanthine transport via diffusion (extracellular to periplasm) | Hypoxanthine [extracellular space] <=> Hypoxanthine [periplasm] | several | - | k141_138_25 or k141_160_67 or k141_164_1 or k141_18_21 or k141_252_20 | -
Proton transport via diffusion (extracellular to periplasm) | H+ [extracellular space] <=> H+ [periplasm] | several | - | k141_138_25 or k141_160_67 or k141_164_1 or k141_18_21 or k141_252_20 | -
Citrate transport via diffusion extracellular to periplasm | Isocitrate [extracellular space] <=> Isocitrate [periplasm] | several | - | k141_138_25 or k141_164_1 or k141_18_21 or k141_252_20 | -
L-idonate transport via diffusion (extracellular to periplasm) | L-Idonate [extracellular space] <=> L-Idonate [periplasm] | several | - | k141_138_25 or k141_160_67 or k141_164_1 or k141_18_21 or k141_252_20 | -
L-isoleucine transport via diffusion (extracellular to periplasm) | L-Isoleucine [extracellular space] <=> L-Isoleucine [periplasm] | several | - | k141_138_25 or k141_160_67 or k141_164_1 or k141_18_21 or k141_252_20 | -
IMP transport via diffusion (extracellular to periplasm) | IMP [extracellular space] <=> IMP [periplasm] | several | - | k141_138_25 or k141_160_67 or k141_164_1 or k141_18_21 or k141_252_20 | -
Indole transport via diffusion (extracellular to periplasm) | Indole [extracellular space] <=> Indole [periplasm] | several | - | k141_138_25 or k141_160_67 or k141_164_1 or k141_18_21 or k141_252_20 | -
Inositol transport via diffusion (extracellular to periplasm) | Myo-Inositol [extracellular space] <=> Myo-Inositol [periplasm] | several | - | k141_138_25 or k141_160_67 or k141_164_1 or k141_18_21 or k141_252_20 | -
Isethionate transport via diffusion (extracellular to periplasm) | Isethionic acid [extracellular space] <=> Isethionic acid [periplasm] | several | - | k141_138_25 or k141_160_67 or k141_164_1 or k141_18_21 or k141_252_20 | -
Potassium transport via diffusion (extracellular to periplasm) | Potassium [extracellular space] <=> Potassium [periplasm] | several | - | k141_138_25 or k141_160_67 or k141_164_1 or k141_18_21 or k141_252_20 | -
L-alanyl-D-glutamate transport via diffusion (extracellular to periplasm) | L-alanine-D-glutamate [extracellular space] <=> L-alanine-D-glutamate [periplasm] | several | - | k141_138_25 or k141_164_1 or k141_18_21 or k141_252_20 | -
L-alanyl-L-glutamate transport via diffusion (extracellular to periplasm) | L-alanine-L-glutamate [extracellular space] <=> L-alanine-L-glutamate [periplasm] | several | - | k141_138_25 or k141_164_1 or k141_18_21 or k141_252_20 | -
Lactose transport via diffusion (extracellular to periplasm) | Lactose [extracellular space] <=> Lactose [periplasm] | several | - | k141_138_25 or k141_160_67 or k141_164_1 or k141_18_21 or k141_252_20 | -
L-leucine transport via diffusion (extracellular to periplasm) | L-Leucine [extracellular space] <=> L-Leucine [periplasm] | several | - | k141_138_25 or k141_160_67 or k141_164_1 or k141_18_21 or k141_252_20 | -
Lipoate transport via diffusion (extracellular to periplasm) | Lipoate [extracellular space] <=> Lipoate [periplasm] | several | - | k141_138_25 or k141_164_1 or k141_18_21 or k141_252_20 | -
L-lysine transport via diffusion (extracellular to periplasm) | L-Lysine [extracellular space] <=> L-Lysine [periplasm] | several | - | k141_138_25 or k141_160_67 or k141_164_1 or k141_18_21 or k141_252_20 | -
L-Lyxose transport via diffusion (extracellular to periplasm) | L-Lyxose [extracellular space] <=> L-Lyxose [periplasm] | several | - | k141_138_25 or k141_160_67 or k141_164_1 or k141_18_21 or k141_252_20 | -
L-lactate transport via diffusion (extracellular to periplasm) | L-Lactate [extracellular space] <=> L-Lactate [periplasm] | several | - | k141_138_25 or k141_160_67 or k141_164_1 or k141_18_21 or k141_252_20 | -
D-Malate transport via diffusion (extracellular to periplasm) | D-Malate [extracellular space] <=> D-Malate [periplasm] | several | - | k141_138_25 or k141_160_67 or k141_164_1 or k141_18_21 or k141_252_20 | -
Malate transport via diffusion (extracellular to periplasm) | L-Malate [extracellular space] <=> L-Malate [periplasm] | several | - | k141_138_25 or k141_160_67 or k141_164_1 or k141_18_21 or k141_252_20 | -
Mannose 6-phosphate transport via diffusion (extracellular to periplasm) | D-Mannose 6-phosphate [extracellular space] <=> D-Mannose 6-phosphate [periplasm] | several | - | k141_138_25 or k141_160_67 or k141_164_1 or k141_18_21 or k141_252_20 | -
2-O-alpha-mannosyl-D-glycerate transport via diffusion (extracellular to periplasm) | 2(alpha-D-Mannosyl)-D-glycerate [extracellular space] <=> 2(alpha-D-Mannosyl)-D-glycerate [periplasm] | several | - | k141_138_25 or k141_160_67 or k141_164_1 or k141_18_21 or k141_252_20 | -
D-mannose transport via diffusion (extracellular to periplasm) | D-Mannose [extracellular space] <=> D-Mannose [periplasm] | several | - | k141_138_25 or k141_160_67 or k141_164_1 or k141_18_21 or k141_252_20 | -
Melibiose transport via diffusion (extracellular to periplasm) | Melibiose [extracellular space] <=> Melibiose [periplasm] | several | - | k141_138_25 or k141_160_67 or k141_164_1 or k141_18_21 or k141_252_20 | -
Methanol transport via diffusion (extracellular to periplasm) | Methanol [extracellular space] <=> Methanol [periplasm] | several | - | k141_138_25 or k141_164_1 or k141_18_21 or k141_252_20 (can also be spontaneous) | -
D-methionine transport via diffusion (extracellular to periplasm) | D-Methionine [extracellular space] <=> D-Methionine [periplasm] | several | - | k141_138_25 or k141_160_67 or k141_164_1 or k141_18_21 or k141_252_20 | -
L-methionine S-oxide diffusion (extracellular) | L-Methionine Sulfoxide [extracellular space] <=> L-Methionine Sulfoxide [periplasm] | several | - | k141_138_25 or k141_160_67 or k141_164_1 or k141_18_21 or k141_252_20 | -
L-methionine R-oxide diffusion (extracellular) | L-methionine-R-sulfoxide [extracellular space] <=> L-methionine-R-sulfoxide [periplasm] | several | - | k141_138_25 or k141_160_67 or k141_164_1 or k141_18_21 or k141_252_20 | -
L-methionine transport via diffusion (extracellular to periplasm) | L-Methionine [extracellular space] <=> L-Methionine [periplasm] | several | - | k141_138_25 or k141_160_67 or k141_164_1 or k141_18_21 or k141_252_20 | -
Magnesium (Mg+2) transport via diffusion (extracellular to periplasm) | Magnesium [extracellular space] <=> Magnesium [periplasm] | several | - | k141_138_25 or k141_160_67 or k141_164_1 or k141_18_21 or k141_252_20 | -
S-methyl-L-methionine transport via diffusion (extracellular to periplasm) | S-Methyl-L-methionine [extracellular space] <=> S-Methyl-L-methionine [periplasm] | several | - | k141_138_25 or k141_160_67 or k141_164_1 or k141_18_21 or k141_252_20 | -
Mannitol transport via diffusion (extracellular to periplasm) | D-Mannitol [extracellular space] <=> D-Mannitol [periplasm] | several | - | k141_138_25 or k141_160_67 or k141_164_1 or k141_18_21 or k141_252_20 | -
Manganese (Mn+2) transport via diffusion (extracellular to periplasm) | Manganese [extracellular space] <=> Manganese [periplasm] | several | - | k141_138_25 or k141_160_67 or k141_164_1 or k141_18_21 or k141_252_20 | -
Molybdate transport via diffusion (extracellular to periplasm) | Molybdate [extracellular space] <=> Molybdate [periplasm] | several | - | k141_138_25 or k141_160_67 or k141_164_1 or k141_18_21 or k141_252_20 | -
Methanesulfonate transport via diffusion (extracellular to periplasm) | Methanesulfonate [extracellular space] <=> Methanesulfonate [periplasm] | several | - | k141_138_25 or k141_160_67 or k141_164_1 or k141_18_21 or k141_252_20 | -
Nitrious oxide transport via diffusion (extracellular to periplasm) | Nitrous oxide [extracellular space] <=> Nitrous oxide [periplasm] | several | - | k141_138_25 or k141_160_67 or k141_164_1 or k141_18_21 or k141_252_20 | -
Nicotinic acid transport via diffusion (extracellular to periplasm) | Nicotinate [extracellular space] <=> Nicotinate [periplasm] | several | - | k141_138_25 or k141_160_67 or k141_164_1 or k141_18_21 or k141_252_20 | -
Sodium transport via diffusion (extracellular to periplasm) | Sodium [extracellular space] <=> Sodium [periplasm] | several | - | k141_138_25 or k141_160_67 or k141_164_1 or k141_18_21 or k141_252_20 | -
Ammonia transport via diffusion (extracellular to periplasm) | Ammonium [extracellular space] <=> Ammonium [periplasm] | several | - | k141_138_25 or k141_160_67 or k141_164_1 or k141_18_21 or k141_252_20 (can also be spontaneous) | -
Nickel transport via diffusion (extracellular to periplasm) | Nickel [extracellular space] <=> Nickel [periplasm] | several | - | k141_138_25 or k141_160_67 or k141_164_1 or k141_18_21 or k141_252_20 | -
NMN transport via diffusion (extracellular to periplasm) | NMN [extracellular space] <=> NMN [periplasm] | several | - | k141_138_25 or k141_160_67 or k141_164_1 or k141_18_21 or k141_252_20 | -
Nitrite transport via diffusion (extracellular to periplasm) | Nitrite [extracellular space] <=> Nitrite [periplasm] | several | - | k141_138_25 or k141_160_67 or k141_164_1 or k141_18_21 or k141_252_20 | -
Nitrate transport via diffusion (extracellular to periplasm) | Nitrate [extracellular space] <=> Nitrate [periplasm] | several | - | k141_138_25 or k141_160_67 or k141_164_1 or k141_18_21 or k141_252_20 | -
Nitric oxide transport via diffusion (extracellular to periplasm) | Nitric oxide [extracellular space] <=> Nitric oxide [periplasm] | several | - | k141_138_25 or k141_160_67 or k141_164_1 or k141_18_21 or k141_252_20 | -
Superoxide anion transport via diffusion (extracellular to periplasm) | Superoxide anion [extracellular space] <=> Superoxide anion [periplasm] | several | - | k141_138_25 or k141_160_67 or k141_164_1 or k141_18_21 or k141_252_20 | -
Oxygen transport via diffusion (extracellular to periplasm) | O2 [extracellular space] <=> O2 [periplasm] | several | - | k141_138_25 or k141_160_67 or k141_164_1 or k141_18_21 or k141_252_20 (can also be spontaneous) | -
Oxaloacetate transport via diffusion extracellular to periplasm | Oxaloacetate [extracellular space] <=> Oxaloacetate [periplasm] | several | 5.3.2.2 | k141_138_25 or k141_164_1 or k141_18_21 or k141_252_20 | -
Octanoate transport via diffusion (extracellular to periplasm) | Octanoate (n-C8:0) [extracellular space] <=> Octanoate (n-C8:0) [periplasm] | several | - | k141_138_25 or k141_160_67 or k141_164_1 or k141_18_21 or k141_252_20 | -
Ornithine transport via diffusion (extracellular to periplasm) | Ornithine [extracellular space] <=> Ornithine [periplasm] | several | - | k141_138_25 or k141_160_67 or k141_164_1 or k141_18_21 or k141_252_20 | -
Orotate transport via diffusion (extracellular to periplasm) | Orotate [extracellular space] <=> Orotate [periplasm] | several | - | k141_138_25 or k141_160_67 or k141_164_1 or k141_18_21 or k141_252_20 | -
Phenethylacetaldehyde transport via diffusion (extracellular to periplasm) | Phenylacetaldehyde [extracellular space] <=> Phenylacetaldehyde [periplasm] | several | - | k141_138_25 or k141_160_67 or k141_164_1 or k141_18_21 or k141_252_20 | -
Phenethylamine transport via diffusion (extracellular to periplasm) | Phenethylamine [extracellular space] <=> Phenethylamine [periplasm] | several | - | k141_138_25 or k141_160_67 or k141_164_1 or k141_18_21 or k141_252_20 | -
Phosphoenolpyruvate transport via diffusion extracellular to periplasm | Phosphoenolpyruvate [extracellular space] <=> Phosphoenolpyruvate [periplasm] | several | - | k141_138_25 or k141_164_1 or k141_18_21 or k141_252_20 | -
L-phenylalanine transport via diffusion (extracellular to periplasm) | L-Phenylalanine [extracellular space] <=> L-Phenylalanine [periplasm] | several | - | k141_138_25 or k141_160_67 or k141_164_1 or k141_18_21 or k141_252_20 | -
Phosphate transport via diffusion (extracellular to periplasm) | Phosphate [extracellular space] <=> Phosphate [periplasm] | several | - | k141_138_25 or k141_160_67 or k141_164_1 or k141_18_21 or k141_252_20 | -
Pantothenate transport via diffusion (extracellular to periplasm) | (R)-Pantothenate [extracellular space] <=> (R)-Pantothenate [periplasm] | several | - | k141_138_25 or k141_160_67 or k141_164_1 or k141_18_21 or k141_252_20 | -
Propanal transport via diffusion (extracellular to periplasm) | Propanal [extracellular space] <=> Propanal [periplasm] | several | - | k141_138_25 or k141_160_67 or k141_164_1 or k141_18_21 or k141_252_20 | -
Propionate transport via diffusion | Propionate (n-C3:0) [extracellular space] <=> Propionate (n-C3:0) [periplasm] | several | - | k141_138_25 or k141_160_67 or k141_164_1 or k141_18_21 or k141_252_20 | -
3-phenylpropionate transport via diffusion (extracellular to periplasm) | Phenylpropanoate [extracellular space] <=> Phenylpropanoate [periplasm] | several | - | k141_138_25 or k141_160_67 or k141_164_1 or k141_18_21 or k141_252_20 | -
Phosphonate transport via diffusion (extracellular to periplasm) | Phosphonate [extracellular space] <=> Phosphonate [periplasm] | several | - | k141_138_25 or k141_160_67 or k141_164_1 or k141_18_21 or k141_252_20 | -
L-Prolinylglycine transport via diffusion (extracellular to periplasm) | L-Prolinylglycine [extracellular space] <=> L-Prolinylglycine [periplasm] | several | - | k141_138_25 or k141_160_67 or k141_164_1 or k141_18_21 or k141_252_20 | -
L-proline transport via diffusion (extracellular to periplasm) | L-Proline [extracellular space] <=> L-Proline [periplasm] | several | - | k141_138_25 or k141_160_67 or k141_164_1 or k141_18_21 or k141_252_20 | -
Phospho-L-serine transport via diffusion (extracellular to periplasm) | O-Phospho-L-serine [extracellular space] <=> O-Phospho-L-serine [periplasm] | several | - | k141_138_25 or k141_160_67 or k141_164_1 or k141_18_21 or k141_252_20 | -
Pseudouridine transport via diffusion (extracellular to periplasm) | Pseudouridine [extracellular space] <=> Pseudouridine [periplasm] | several | - | k141_138_25 or k141_164_1 or k141_18_21 or k141_252_20 | -
Putrescine transport via diffusion (extracellular to periplasm) | Putrescine [extracellular space] <=> Putrescine [periplasm] | several | - | k141_138_25 or k141_160_67 or k141_164_1 or k141_18_21 or k141_252_20 | -
Pyridoxamine transport via diffusion (extracellular) | Pyridoxamine [extracellular space] <=> Pyridoxamine [periplasm] | several | - | k141_138_25 or k141_164_1 or k141_18_21 or k141_252_20 | -
Pyridoxine transport via diffusion (extracellular) | Pyridoxine [extracellular space] <=> Pyridoxine [periplasm] | several | - | k141_138_25 or k141_164_1 or k141_18_21 or k141_252_20 | -
Pyridoxal transport via diffusion (extracellular) | Pyridoxal [extracellular space] <=> Pyridoxal [periplasm] | several | - | k141_138_25 or k141_164_1 or k141_18_21 or k141_252_20 | -
Pyruvate transport via diffusion (extracellular to periplasm) | Pyruvate [extracellular space] <=> Pyruvate [periplasm] | several | - | k141_138_25 or k141_160_67 or k141_164_1 or k141_18_21 or k141_252_20 | -
Quinate transport via diffusion (extracellular to periplasm) | Quinate [extracellular space] <=> Quinate [periplasm] | several | - | k141_138_25 or k141_164_1 or k141_18_21 or k141_252_20 | -
Ribose 5-phosphate transport via diffusion (extracellular to periplasm) | Alpha-D-Ribose 5-phosphate [extracellular space] <=> Alpha-D-Ribose 5-phosphate [periplasm] | several | - | k141_138_25 or k141_160_67 or k141_164_1 or k141_18_21 or k141_252_20 | -
Raffinose transport transport via diffusion extracellular to periplasm | Raffinose [extracellular space] <=> Raffinose [periplasm] | several | - | k141_138_25 or k141_164_1 or k141_18_21 or k141_252_20 | -
Ribose transport via diffusion (extracellular to periplasm) | D-Ribose [extracellular space] <=> D-Ribose [periplasm] | several | - | k141_138_25 or k141_160_67 or k141_164_1 or k141_18_21 or k141_252_20 | -
L-rhamnose transport via diffusion (extracellular to periplasm) | L-Rhamnose [extracellular space] <=> L-Rhamnose [periplasm] | several | - | k141_138_25 or k141_160_67 or k141_164_1 or k141_18_21 or k141_252_20 | -
D-sorbitol transport via diffusion (extracellular to periplasm) | D-Sorbitol [extracellular space] <=> D-Sorbitol [periplasm] | several | - | k141_138_25 or k141_160_67 or k141_164_1 or k141_18_21 or k141_252_20 | -
Selenate transport via diffusion (extracellular to periplasm) | Selenate [extracellular space] <=> Selenate [periplasm] | several | - | k141_138_25 or k141_164_1 or k141_18_21 or k141_252_20 | -
L-serine transport via diffusion (extracellular to periplasm) | L-Serine [extracellular space] <=> L-Serine [periplasm] | several | - | k141_138_25 or k141_160_67 or k141_164_1 or k141_18_21 or k141_252_20 | -
Shikimate transport via diffusion (extracellular to periplasm) | Shikimate [extracellular space] <=> Shikimate [periplasm] | several | - | k141_138_25 or k141_160_67 or k141_164_1 or k141_18_21 or k141_252_20 | -
Selenite transport via diffusion (extracellular to periplasm) | Selenite [extracellular space] <=> Selenite [periplasm] | several | - | k141_138_25 or k141_164_1 or k141_18_21 or k141_252_20 | -
Sulfite transport via diffusion (extracellular to periplasm) | Sulfite [extracellular space] <=> Sulfite [periplasm] | several | - | k141_138_25 or k141_160_67 or k141_164_1 or k141_18_21 or k141_252_20 | -
Sulfate transport via diffusion (extracellular to periplasm) | Sulfate [extracellular space] <=> Sulfate [periplasm] | several | - | k141_138_25 or k141_160_67 or k141_164_1 or k141_18_21 or k141_252_20 | -
Spermidine transport via diffusion (extracellular to periplasm) | Spermidine [extracellular space] <=> Spermidine [periplasm] | several | - | k141_138_25 or k141_160_67 or k141_164_1 or k141_18_21 or k141_252_20 | -
Succinate transport via diffusion (extracellular to periplasm) | Succinate [extracellular space] <=> Succinate [periplasm] | several | - | k141_138_25 or k141_160_67 or k141_164_1 or k141_18_21 or k141_252_20 | -
Sucrose transport transport via diffusion (extracellular to periplasm) | Sucrose [extracellular space] <=> Sucrose [periplasm] | several | - | k141_138_25 or k141_164_1 or k141_18_21 or k141_252_20 | -
Sucrose transport via permease | Sucrose [periplasm] => Sucrose [cytosol] | several | - | k141_256_2 | -
Sulfoaceate transport via diffusion (extracellular to periplasm) | Sulfoacetate [extracellular space] <=> Sulfoacetate [periplasm] | several | - | k141_138_25 or k141_160_67 or k141_164_1 or k141_18_21 or k141_252_20 | -
D Tagatose transport via diffusion extracellular to periplasm | D-Tagatose [extracellular space] <=> D-Tagatose [periplasm] | several | - | k141_138_25 or k141_164_1 or k141_18_21 or k141_252_20 | -
D-tartrate transport via diffusion (extracellular to periplasm) | D-tartrate [extracellular space] <=> D-tartrate [periplasm] | several | - | k141_138_25 or k141_164_1 or k141_18_21 or k141_252_20 | -
Tartrate transport via diffusion (extracellular to periplasm) | L-tartrate [extracellular space] <=> L-tartrate [periplasm] | several | - | k141_138_25 or k141_160_67 or k141_164_1 or k141_18_21 or k141_252_20 | -
Taurine transport via diffusion (extracellular to periplasm) | Taurine [extracellular space] <=> Taurine [periplasm] | several | - | k141_138_25 or k141_160_67 or k141_164_1 or k141_18_21 or k141_252_20 | -
Thiocyanate transport via diffusion (extracellular to periplasm) | Thiocyanate [extracellular space] <=> Thiocyanate [periplasm] | several | - | k141_138_25 or k141_160_67 or k141_164_1 or k141_18_21 or k141_252_20 | -
Tetrathionate transport via diffusion extracellular to periplasm | Tetrathionate [extracellular space] <=> Tetrathionate [periplasm] | several | - | k141_138_25 or k141_164_1 or k141_18_21 or k141_252_20 | -
Thymidine transport via diffusion (extracellular to periplasm) | Thymidine [extracellular space] <=> Thymidine [periplasm] | several | - | k141_138_25 or k141_160_67 or k141_164_1 or k141_18_21 or k141_252_20 | -
Thiamine transport via diffusion (extracellular to periplasm) | Thiamin [extracellular space] <=> Thiamin [periplasm] | several | - | k141_138_25 or k141_160_67 or k141_164_1 or k141_18_21 or k141_252_20 | -
Phospho-L-threonine transport via diffusion (extracellular to periplasm) | L-Threonine O-3-phosphate [extracellular space] <=> L-Threonine O-3-phosphate [periplasm] | several | - | k141_138_25 or k141_160_67 or k141_164_1 or k141_18_21 or k141_252_20 | -
L-threonine transport via diffusion (extracellular to periplasm) | L-Threonine [extracellular space] <=> L-Threonine [periplasm] | several | - | k141_138_25 or k141_160_67 or k141_164_1 or k141_18_21 or k141_252_20 | -
Thymine transport via diffusion (extracellular to periplasm) | Thymine [extracellular space] <=> Thymine [periplasm] | several | - | k141_138_25 or k141_160_67 or k141_164_1 or k141_18_21 or k141_252_20 | -
Trimethylamine N-oxide transport via diffusion (extracellular to periplasm) | Trimethylamine N-oxide [extracellular space] <=> Trimethylamine N-oxide [periplasm] | several | - | k141_138_25 or k141_160_67 or k141_164_1 or k141_18_21 or k141_252_20 | -
Trimethylamine transport via diffusion (extracellular to periplasm) | Trimethylamine [extracellular space] <=> Trimethylamine [periplasm] | several | - | k141_138_25 or k141_160_67 or k141_164_1 or k141_18_21 or k141_252_20 | -
Trehalose transport via diffusion (extracellular to periplasm) | Trehalose [extracellular space] <=> Trehalose [periplasm] | several | - | k141_138_25 or k141_160_67 or k141_164_1 or k141_18_21 or k141_252_20 | -
L-tryptophan transport via diffusion (extracellular to periplasm) | L-Tryptophan [extracellular space] <=> L-Tryptophan [periplasm] | several | - | k141_138_25 or k141_160_67 or k141_164_1 or k141_18_21 or k141_252_20 | -
Thiosulfate transport via diffusion (extracellular to periplasm) | Thiosulfate [extracellular space] <=> Thiosulfate [periplasm] | several | - | k141_138_25 or k141_160_67 or k141_164_1 or k141_18_21 or k141_252_20 | -
Tetracycline transport via diffusion (extracellular to periplasm) | Tetracycline [extracellular space] <=> Tetracycline [periplasm] | several | - | k141_138_25 or k141_164_1 or k141_18_21 or k141_252_20 | -
Tyramine transport via diffusion (extracellular to periplasm) | Tyramine [extracellular space] <=> Tyramine [periplasm] | several | - | k141_138_25 or k141_160_67 or k141_164_1 or k141_18_21 or k141_252_20 | -
Phopho-L-tyrosine transport via diffusion (extracellular to periplasm) | Phosphotyrosine [extracellular space] <=> Phosphotyrosine [periplasm] | several | - | k141_138_25 or k141_160_67 or k141_164_1 or k141_18_21 or k141_252_20 | -
L-tyrosine transport via diffusion (extracellular to periplasm) | L-Tyrosine [extracellular space] <=> L-Tyrosine [periplasm] | several | - | k141_138_25 or k141_160_67 or k141_164_1 or k141_18_21 or k141_252_20 | -
UDP-N-acetyl-D-glucosamine transport via diffusion (extracellular to periplasm) | UDP-N-acetyl-D-glucosamine [extracellular space] <=> UDP-N-acetyl-D-glucosamine [periplasm] | several | - | k141_138_25 or k141_160_67 or k141_164_1 or k141_18_21 or k141_252_20 | -
UDP-N-acetyl-D-galactosamine transport via diffusion (extracellular to periplasm) | UDP-N-acetyl-D-galactosamine [extracellular space] <=> UDP-N-acetyl-D-galactosamine [periplasm] | several | - | k141_138_25 or k141_160_67 or k141_164_1 or k141_18_21 or k141_252_20 | -
UDPgalactose transport via diffusion (extracellular to periplasm) | UDPgalactose [extracellular space] <=> UDPgalactose [periplasm] | several | - | k141_138_25 or k141_160_67 or k141_164_1 or k141_18_21 or k141_252_20 | -
UDP-D-glucuronate transport via diffusion (extracellular to periplasm) | UDP-D-glucuronate [extracellular space] <=> UDP-D-glucuronate [periplasm] | several | - | k141_138_25 or k141_160_67 or k141_164_1 or k141_18_21 or k141_252_20 | -
UDPglucose transport via diffusion (extracellular to periplasm) | UDPglucose [extracellular space] <=> UDPglucose [periplasm] | several | - | k141_138_25 or k141_160_67 or k141_164_1 or k141_18_21 or k141_252_20 | -
UMP transport via diffusion (extracellular to periplasm) | UMP [extracellular space] <=> UMP [periplasm] | several | - | k141_138_25 or k141_160_67 or k141_164_1 or k141_18_21 or k141_252_20 | -
Uric acid transport | Urate [extracellular space] <=> Urate [periplasm] | several | - | k141_138_25 or k141_164_1 or k141_18_21 or k141_252_20 | -
Uracil transport via diffusion (extracellular to periplasm) | Uracil [extracellular space] <=> Uracil [periplasm] | several | - | k141_138_25 or k141_160_67 or k141_164_1 or k141_18_21 or k141_252_20 | -
Urea transport via diffusion (extracellular to periplasm) | Urea [extracellular space] <=> Urea [periplasm] | several | - | k141_138_25 or k141_160_67 or k141_164_1 or k141_18_21 or k141_252_20 | -
L-valine transport via diffusion (extracellular to periplasm) | L-Valine [extracellular space] <=> L-Valine [periplasm] | several | - | k141_138_25 or k141_160_67 or k141_164_1 or k141_18_21 or k141_252_20 | -
Xanthine transport via diffusion (extracellular to periplasm) | Xanthine [extracellular space] <=> Xanthine [periplasm] | several | - | k141_138_25 or k141_160_67 or k141_164_1 or k141_18_21 or k141_252_20 | -
XMP transport via diffusion (extracellular to periplasm) | Xanthosine 5'-phosphate [extracellular space] <=> Xanthosine 5'-phosphate [periplasm] | several | - | k141_138_25 or k141_160_67 or k141_164_1 or k141_18_21 or k141_252_20 | -
Xanthosine transport via diffusion (extracellular to periplasm) | Xanthosine [extracellular space] <=> Xanthosine [periplasm] | several | - | k141_138_25 or k141_160_67 or k141_164_1 or k141_18_21 or k141_252_20 | -
L-xylulose transport via diffusion (extracellular to periplasm) | L-Xylulose [extracellular space] <=> L-Xylulose [periplasm] | several | - | k141_138_25 or k141_160_67 or k141_164_1 or k141_18_21 or k141_252_20 | -
D-xylose transport via diffusion (extracellular to periplasm) | D-Xylose [extracellular space] <=> D-Xylose [periplasm] | several | - | k141_138_25 or k141_160_67 or k141_164_1 or k141_18_21 or k141_252_20 | -
Zinc (Zn+2) transport via diffusion (extracellular to periplasm) | Zinc [extracellular space] <=> Zinc [periplasm] | several | - | k141_138_25 or k141_160_67 or k141_164_1 or k141_18_21 or k141_252_20 | -

Subsystem: Transport, Outer Membrane Porin